P2_G9 (Mvgnu/glyclact): Amino acids and related molecules
Organism: an organism or community that the file does not name
4 reactions and 1 gene.
The model file names no subsystems; reactions are grouped by the subsystem or pathway that their identifiers have in BiGG, VMH, KEGG or MetaCyc, so a group may be only a fragment of its pathway.

1. D alanyl aminopeptidase (DAAOP), EC 3.4.13.22
   D-Alanyl-D-alanine + H2O → 2 D-Alanine  (extracellular space)
   Genes: KEHDBFFF_03797

2. L methionine R oxide reductase  trdrd (METSR_R1)
   L methionine R oxide + Reduced thioredoxin → H2O + L-Methionine + Oxidized thioredoxin  (cytosol)

3. L methionine S oxide reductase  trdrd (METSR_S1), EC 1.8.4.13, 1.8.4.14
   L Methionine S oxide + Reduced thioredoxin → H2O + L-Methionine + Oxidized thioredoxin  (cytosol)

4. Sulfinoalanine decarboxylase (SALADC2), EC 4.1.1.15, 4.1.1.29
   L-Cysteate + H+ → CO2 + Taurine  (cytosol)